One subsystem of PlantCoreMetabolism v2.0.0 (sshameer/DielLeafModeling), a genome-scale metabolic model of an organism or community that the file does not name: 3 reactions.

- 0.5 UTP + GLC-1-P + 0.5 aUTP <=> 0.35 aPPI + 0.65 PPi + 0.15 H+ + UDP_GLUCOSE in the cytoplasm. GLUC1PURIDYLTRANS-RXN:UTP--glucose-1-phosphate uridylyltransferase (EC 2.7.7.9), no gene assigned.
- H2O + UDP_GLUCOSE + 2 NAD => UDP-GLUCURONATE + 2 H+ + 2 NADH in the cytoplasm. UGD-RXN:NIL (EC 1.1.1.22), no gene assigned.
- 0.5 aUDP + Sucrose + 0.5 UDP => UDP_GLUCOSE + FRU + 0.5 H+ in the cytoplasm. SUCROSE-SYNTHASE-RXN:Sucrose synthase (EC 2.4.1.13), no gene assigned.

Subsystem: galactosedegradationII